One subsystem of Path2Models BMID000000140440, a genome-scale metabolic model of Helicobacter pylori (strain PeCan4): 6 reactions and 7 genes.
The model assigns no subsystems; reactions are grouped by the KEGG pathway of their KEGG reaction, so a group may be only a fragment of its pathway. Arrows are two-way because the pipeline did not curate directions.

- (6R)-5,10-methylenetetrahydrofolate + H2O + glycine ⇌ L-serine + (6S)-5,6,7,8-tetrahydrofolate in the intracellular. 5,10-Methylenetetrahydrofolate:glycine hydroxymethyltransferase (EC 2.1.2.1), encoded by HPPC_00925 or MetaCyc_GH9T_176_MONOMER.
- H2O + gamma-Glutamyl-beta-cyanoalanine ⇌ H(+) + 3-cyano-L-alaninate + L-glutamate in the intracellular. (5-Glutamyl)-peptide:amino-acid 5-glutamyltransferase (EC 2.3.2.2), encoded by HPPC_05435.
- H2O + gamma-glutamyl-beta-aminopropiononitrile ⇌ β-aminopropionitrile + L-glutamate in the intracellular. gamma-Glutamyl-beta-aminopropiononitrile amidohydrolase (EC 2.3.2.2), encoded by HPPC_05435.
- formamide + H2O ⇌ NH4(+) + formate in the intracellular. Formamide amidohydrolase (EC 3.5.1.49), encoded by HPPC_06055 or MetaCyc_GH9T_1194_MONOMER.
- NH4(+) + L-aspartate(1-) ⇌ L-asparagine zwitterion + H2O in the intracellular. L-Asparagine amidohydrolase (EC 3.5.1.1, 3.5.1.38, 3.5.5.4), encoded by HPPC_03655 or MetaCyc_GH9T_708_MONOMER.
- H(+) + diphosphate(3-) + AMP + L-asparagine zwitterion ⇌ NH4(+) + ATP + L-aspartate(1-) in the intracellular. L-aspartate:ammonia ligase (AMP-forming) (EC 6.3.1.1, 6.3.5.4), encoded by HPPC_03655.

Genes: HPPC_03655, MetaCyc_GH9T_708_MONOMER, HPPC_00925, MetaCyc_GH9T_176_MONOMER, HPPC_05435, HPPC_06055, MetaCyc_GH9T_1194_MONOMER

Subsystem: Cyanoamino acid metabolism